Reactions with no subsystem in an organism or community that the file does not name
Subsystem of Caccovivens_sp930979925_corn_gapFilled_adapted (ParkinsonLab/Chicken_microbiome), a genome-scale metabolic model of an organism or community that the file does not name. It holds 105 reactions and 1 gene.

1. Na+/K+-exchanging ATPase (rxn10578_c0)
   ATP [cytosol] + H2O [cytosol] + Na+ [cytosol] + K+ [extracellular space] → H+ [cytosol] + ADP [cytosol] + Phosphate [cytosol] + Na+ [extracellular space] + K+ [cytosol]
   Genes: k141_226_4264_6207

2. D-ribose aldose-ketose-isomerase (rxn00798_c0), EC 5.3.1.20
   D-Ribose ⇌ D-Ribulose  (cytosol)

3. Carbamoyl-phosphate:putrescine carbamoyltransferase (rxn01020_c0), EC 2.1.3.6
   Putrescine + Carbamoylphosphate ⇌ H+ + Phosphate + N-Carbamoylputrescine  (cytosol)

4. (S)-dihydroorotate:NADP+ oxidoreductase (rxn01359_c0), EC 1.3.1.15
   NADP + S-Dihydroorotate ⇌ H+ + NADPH + Orotate  (cytosol)

5. 2-methyl-branched-chain-acyl-CoA:NAD+ 2-oxidoreductase (rxn02267_c0), EC 1.3.1.52
   H+ + NADH + Tiglyl-CoA → NAD + 2-Methylbutyryl-CoA  (cytosol)

6. b-ketoacyl synthetase (Anteiso-C17:0) (rxn05276_c0)
   17 H+ + 12 NADPH + 6 Malonyl-CoA + 2-Methylbutyryl-CoA → 7 CoA + 5 H2O + 12 NADP + 6 CO2 + fa12  (cytosol)

7. FACOAL170(anteiso) (rxn05251_c0), EC 6.2.1.3
   ATP + CoA + fa12 → AMP + PPi + fa12coa  (cytosol)

8. anteisoheptadecanoyl-glycerol-3-phosphate O-acyltransferase (rxn10206_c0), EC 2.3.1.15
   Glycerol-3-phosphate + fa12coa → CoA + 1-anteisoheptadecanoyl-sn-glycerol 3-phosphate  (cytosol)

9. anteisoheptadecanoyl-1-acylglycerol-3-phosphate O-acyltransferase (rxn10215_c0), EC 2.3.1.51
   fa12coa + 1-anteisoheptadecanoyl-sn-glycerol 3-phosphate → H+ + CoA + 1,2-dianteisoheptadecanoyl-sn-glycerol 3-phosphate  (cytosol)

10. anteisoheptadecanoyl-phosphatidate cytidylyltransferase (rxn10221_c0), EC 2.7.7.41
   CTP + 1,2-dianteisoheptadecanoyl-sn-glycerol 3-phosphate ⇌ H+ + PPi + CDP-1,2-dianteisoheptadecanoylglycerol  (cytosol)

11. anteisoheptadecanoyl-CDPdiacylglycerol-serine O-phosphatidyltransferase (rxn10227_c0), EC 2.7.8.8
   L-Serine + CDP-1,2-dianteisoheptadecanoylglycerol → 2 H+ + CMP + Dianteisoheptadecanoylphosphatidylserine  (cytosol)

12. anteisoheptadecanoyl-phosphatidylserine decarboxylase (rxn10233_c0), EC 4.1.1.65
   2 H+ + Dianteisoheptadecanoylphosphatidylserine ⇌ CO2 + Dianteisoheptadecanoylphosphatidylethanolamine  (cytosol)

13. Bacterial Gram-positive biomass reaction (bio1)
   41.3099 ATP + 0.00516549 CoA + 36.5026 H2O + 0.31049 L-Alanine + 0.475007 Glycine + 0.0652348 GTP + 0.131709 L-Methionine + 0.302882 L-Glutamine + 0.302882 L-Glutamate + 0.0660921 L-Cysteine + 0.00516549 Tetrahydrofolate + 0.00516549 10-Formyltetrahydrofolate + 0.00516549 NAD + 0.00516549 NADP + 0.375631 L-Lysine + 0.00189231 Bactoprenyl diphosphate + 0.00729432 Ca2+ + 0.00516549 GSH + 0.128856 L-Tyrosine + 0.224428 L-Arginine + 0.313819 L-Isoleucine + 0.403209 L-Leucine + 0.25153 L-Serine + 0.21682 L-Threonine + 0.0632392 L-Tryptophan + 0.357087 L-Valine + 0.00729432 K+ + 0.00729432 Mg + 0.0142772 dATP + 0.0401911 CTP + 0.02779 dCTP + 0.02779 dGTP + 0.0434226 UTP + 0.0142772 TTP + 0.172125 L-Asparagine + 0.172125 L-Aspartate + 0.0950965 L-Histidine + 0.204458 L-Phenylalanine + 0.186865 L-Proline + 0.00729432 Sulfate + 0.00729432 Fe2+ + 0.00729432 fe3 + 0.00729432 Cu2+ + 0.00729432 Zn2+ + 0.00729432 Cl- + 0.00729432 Mn2+ + 0.00729432 Co2+ + 0.00516549 S-Adenosyl-L-methionine + 0.00516549 FAD + 0.00516549 TPP + 0.00516549 ACP + 0.00516549 Putrescine + 0.00516549 Spermidine + 0.00516549 5-Methyltetrahydrofolate + 0.00516549 Pyridoxal phosphate + 0.00516549 Riboflavin + 0.00516549 Heme + 0.00516549 Calomide + 0.00516549 Siroheme + 0.00868944 Phosphatidylglycerol dioctadecanoyl + 0.00868944 Stearoylcardiolipin (B. subtilis) + 0.00868944 Diisoheptadecanoylphosphatidylglycerol + 0.00868944 Isoheptadecanoylcardiolipin (B. subtilis) + 0.00868944 Dianteisoheptadecanoylphosphatidylglycerol + 0.00868944 Anteisoheptadecanoylcardiolipin (B. subtilis) + 0.00868944 phosphatidylethanolamine dioctadecanoyl + 0.00868944 Dianteisoheptadecanoylphosphatidylethanolamine + 0.00868944 Diisoheptadecanoylphosphatidylethanolamine + 0.00189231 tcam + 0.00189231 Peptidoglycan polymer (n subunits) + 0.00189231 glycerol teichoic acid (n=45), linked, unsubstituted + 0.00189231 glycerol teichoic acid (n=45), linked, D-ala substituted + 0.00189231 glycerol teichoic acid (n=45), linked, glucose substituted + 0.00189231 Stearoyllipoteichoic acid (n=24), linked, unsubstituted + 0.00189231 Isoheptadecanoyllipoteichoic acid (n=24), linked, unsubstituted + 0.00189231 Anteisoheptadecanoyllipoteichoic acid (n=24), linked, unsubstituted + 0.00189231 Stearoyllipoteichoic acid (n=24), linked, glucose substituted + 0.00189231 Isoheptadecanoyllipoteichoic acid (n=24), linked, glucose substituted + 0.00189231 Anteisoheptadecanoyllipoteichoic acid (n=24), linked, glucose substituted + 0.00189231 Stearoyllipoteichoic acid (n=24), linked, N-acetyl-D-glucosamine + 0.00189231 Isoheptadecanoyllipoteichoic acid (n=24), linked, N-acetyl-D-glucosamine + 0.00189231 Anteisoheptadecanoyllipoteichoic acid (n=24), linked, N-acetyl-D-glucosamine + 0.00189231 Stearoyllipoteichoic acid (n=24), linked, D-alanine substituted + 0.00189231 Isoheptadecanoyllipoteichoic acid (n=24), linked, D-alanine substituted + 0.00189231 Anteisoheptadecanoyllipoteichoic acid (n=24), linked, D-alanine substituted → 41.257 H+ + 41.257 ADP + 41.2497 Phosphate + 0.285898 PPi + 0.00516549 apo-ACP + 0.00516549 Dimethylbenzimidazole + 0.00516549 Cobinamide + 0.00756924 Peptidoglycan polymer (n-1 subunits) + Biomass  (cytosol)

14. Teichoic acid (unsubstituted) export (rxn10194_c0), EC 7.5.2.4, 3.6.3.40
   Peptidoglycan polymer (n-1 subunits) + Prenol-45n teichoic acid ⇌ H+ + glycerol teichoic acid (n=45), linked, unsubstituted + Undecaprenylphosphate  (cytosol)

15. Teichoic acid (glucose substituted) export (rxn10195_c0), EC 7.5.2.4, 3.6.3.40
   Peptidoglycan polymer (n-1 subunits) + Prenol-45n teichoic acid-glucose substituted ⇌ H+ + glycerol teichoic acid (n=45), linked, glucose substituted + Undecaprenylphosphate  (cytosol)

16. Teichoic acid (D-alanine substituted) export (rxn10196_c0), EC 7.5.2.4, 3.6.3.40
   Peptidoglycan polymer (n-1 subunits) + Prenol-45n teichoic acid-alanine substituted ⇌ H+ + glycerol teichoic acid (n=45), linked, D-ala substituted + Undecaprenylphosphate  (cytosol)

17. Peptidoglycan subunit synthesis (rxn10199_c0)
   Undecaprenyl-diphospho-N-acetylmuramoyl--N-acetylglucosamine-L-ala-D-glu-meso-2-6-diaminopimeloyl-D-ala-D-ala + Peptidoglycan polymer (n-1 subunits) ⇌ Bactoprenyl diphosphate + Peptidoglycan polymer (n subunits)  (cytosol)

18. anteisoheptadecanoyl-CDPdiacylglycerol:sn-glycerol-3-phosphate 3-phosphatidyltransferase (rxn10260_c0), EC 2.7.8.5
   Glycerol-3-phosphate + CDP-1,2-dianteisoheptadecanoylglycerol ⇌ CMP + Dianteisoheptadecanoylphosphatidylglycerophosphate  (cytosol)

19. anteisoheptadecanoyl-Phosphatidylglycerophosphate phosphohydrolase (rxn10266_c0), EC 3.1.3.27
   H2O + Dianteisoheptadecanoylphosphatidylglycerophosphate → H+ + Phosphate + Dianteisoheptadecanoylphosphatidylglycerol  (cytosol)

20. anteisoheptadecanoyl-cardiolipin synthase (rxn10338_c0)
   2 Dianteisoheptadecanoylphosphatidylglycerol ⇌ Anteisoheptadecanoylcardiolipin (B. subtilis) + Glycerol  (cytosol)

21. stearoyl-cardiolipin synthase (rxn10336_c0)
   2 Phosphatidylglycerol dioctadecanoyl ⇌ Stearoylcardiolipin (B. subtilis) + Glycerol  (cytosol)

22. isoheptadecanoyl-cardiolipin synthase (rxn10337_c0)
   2 Diisoheptadecanoylphosphatidylglycerol ⇌ Isoheptadecanoylcardiolipin (B. subtilis) + Glycerol  (cytosol)

23. Glycerol hydro-lyase (rxn15106_c0), EC 4.2.1.30
   Glycerol → H2O + L-Lactaldehyde  (cytosol)

24. anteisoheptadecanoyl-phosphatidic acid phosphatase (rxn10239_c0), EC 3.1.3.4
   H2O + 1,2-dianteisoheptadecanoyl-sn-glycerol 3-phosphate → H+ + Phosphate + 1,2-Dianteisoheptadecanoyl-sn-glycerol  (cytosol)

25. anteisoheptadecanoyl-UDP-glucosyltransferase (monoglucosyl) (rxn10284_c0)
   UDP-glucose + 1,2-Dianteisoheptadecanoyl-sn-glycerol ⇌ UDP + Monoglucosyl-1,2 dianteisoheptadecanoylglycerol  (cytosol)

26. anteisoheptadecanoyl-UDP-glucosyltransferase (diglucosyl) (rxn10275_c0)
   UDP-glucose + Monoglucosyl-1,2 dianteisoheptadecanoylglycerol ⇌ UDP + Diglucosyl-1,2 dianteisoheptadecanoylglycerol  (cytosol)

27. anteisoheptadecanoyl-lipoteichoic acid synthesis (n=24), linked, unsubstituted (rxn10293_c0), EC 2.7.8.12
   24 CDPglycerol + Diglucosyl-1,2 dianteisoheptadecanoylglycerol ⇌ 24 H+ + Anteisoheptadecanoyllipoteichoic acid (n=24), linked, unsubstituted + 24 CMP  (cytosol)

28. anteisoheptadecanoyl-lipoteichoic acid synthesis (n=24), linked, glucose substituted (rxn10302_c0), EC 2.4.1.52
   Anteisoheptadecanoyllipoteichoic acid (n=24), linked, unsubstituted + 24 UDP-glucose ⇌ 24 UDP + Anteisoheptadecanoyllipoteichoic acid (n=24), linked, glucose substituted  (cytosol)

29. anteisoheptadecanoyl-lipoteichoic acid synthesis (n=24), linked, N-acetylglucosamine substituted (rxn10311_c0), EC 2.7.8.-
   24 UDP-N-acetylglucosamine + Anteisoheptadecanoyllipoteichoic acid (n=24), linked, unsubstituted ⇌ 24 UDP + Anteisoheptadecanoyllipoteichoic acid (n=24), linked, N-acetyl-D-glucosamine  (cytosol)

30. anteisoheptadecanoyl-lipoteichoic acid synthesis (n=24), unlinked, D-alanine substituted (rxn10320_c0)
   24 ATP + 24 D-Alanine + Anteisoheptadecanoyllipoteichoic acid (n=24), linked, unsubstituted → 24 AMP + 48 H+ + 24 PPi + Anteisoheptadecanoyllipoteichoic acid (n=24), linked, D-alanine substituted  (cytosol)

31. NADH:4-nitroquinoline-N-oxide oxidoreductase (rxn02951_c0), EC 1.7.1.9
   2 H+ + 2 NADH + 4-Nitroquinoline 1-oxide ⇌ H2O + 2 NAD + 4-Hydroxyaminoquinoline N-oxide  (cytosol)

32. NADPH:4-nitroquinoline-N-oxide oxidoreductase (rxn02952_c0), EC 1.7.1.9
   2 H+ + 2 NADPH + 4-Nitroquinoline 1-oxide ⇌ H2O + 2 NADP + 4-Hydroxyaminoquinoline N-oxide  (cytosol)

33. L-aspartate:NAD+ oxidoreductase (deaminating) (rxn04952_c0), EC 1.4.1.21
   H2O + NAD + L-Aspartate ⇌ H+ + NH3 + NADH + Oxaloacetate  (cytosol)

34. b-ketoacyl synthetase (Iso-C17:0) (rxn05275_c0)
   17 H+ + 12 NADPH + 6 Malonyl-CoA + Isovaleryl-CoA → 7 CoA + 5 H2O + 12 NADP + 6 CO2 + fa11  (cytosol)

35. FACOAL170(ISO) (rxn05252_c0), EC 6.2.1.3
   ATP + CoA + fa11 → AMP + PPi + fa11coa  (cytosol)

36. isoheptadecanoyl-glycerol-3-phosphate O-acyltransferase (rxn10205_c0), EC 2.3.1.15
   Glycerol-3-phosphate + fa11coa → CoA + 1-isoheptadecanoyl-sn-glycerol 3-phosphate  (cytosol)

37. isoheptadecanoyl-1-acylglycerol-3-phosphate O-acyltransferase (rxn10214_c0), EC 2.3.1.51
   fa11coa + 1-isoheptadecanoyl-sn-glycerol 3-phosphate → H+ + CoA + 1,2-diisoheptadecanoyl-sn-glycerol 3-phosphate  (cytosol)

38. isoheptadecanoyl-phosphatidate cytidylyltransferase (rxn10220_c0), EC 2.7.7.41
   CTP + 1,2-diisoheptadecanoyl-sn-glycerol 3-phosphate ⇌ H+ + PPi + CDP-1,2-diisoheptadecanoylglycerol  (cytosol)

39. isoheptadecanoyl-CDPdiacylglycerol-serine O-phosphatidyltransferase (rxn10226_c0), EC 2.7.8.8
   L-Serine + CDP-1,2-diisoheptadecanoylglycerol → 2 H+ + CMP + Diisoheptadecanoylphosphatidylserine  (cytosol)

40. isoheptadecanoyl-phosphatidylserine decarboxylase (rxn10232_c0), EC 4.1.1.65
   2 H+ + Diisoheptadecanoylphosphatidylserine ⇌ CO2 + Diisoheptadecanoylphosphatidylethanolamine  (cytosol)

41. isoheptadecanoyl-CDPdiacylglycerol:sn-glycerol-3-phosphate 3-phosphatidyltransferase (rxn10259_c0), EC 2.7.8.5
   Glycerol-3-phosphate + CDP-1,2-diisoheptadecanoylglycerol ⇌ CMP + Diisoheptadecanoylphosphatidylglycerophosphate  (cytosol)

42. isoheptadecanoyl-Phosphatidylglycerophosphate phosphohydrolase (rxn10265_c0), EC 3.1.3.27
   H2O + Diisoheptadecanoylphosphatidylglycerophosphate → H+ + Phosphate + Diisoheptadecanoylphosphatidylglycerol  (cytosol)

43. isoheptadecanoyl-phosphatidic acid phosphatase (rxn10238_c0), EC 3.1.3.4
   H2O + 1,2-diisoheptadecanoyl-sn-glycerol 3-phosphate → H+ + Phosphate + 1,2-Diisoheptadecanoyl-sn-glycerol  (cytosol)

44. isoheptadecanoyl-UDP-glucosyltransferase (monoglucosyl) (rxn10283_c0)
   UDP-glucose + 1,2-Diisoheptadecanoyl-sn-glycerol ⇌ UDP + Monoglucosyl-1,2 diisoheptadecanoylglycerol  (cytosol)

45. isoheptadecanoyl-UDP-glucosyltransferase (diglucosyl) (rxn10274_c0)
   UDP-glucose + Monoglucosyl-1,2 diisoheptadecanoylglycerol ⇌ UDP + Diglucosyl-1,2 diisoheptadecanoylglycerol  (cytosol)

46. isoheptadecanoyl-lipoteichoic acid synthesis (n=24), linked, unsubstituted (rxn10292_c0), EC 2.7.8.12
   24 CDPglycerol + Diglucosyl-1,2 diisoheptadecanoylglycerol ⇌ 24 H+ + Isoheptadecanoyllipoteichoic acid (n=24), linked, unsubstituted + 24 CMP  (cytosol)

47. isoheptadecanoyl-lipoteichoic acid synthesis (n=24), linked, glucose substituted (rxn10301_c0), EC 2.4.1.52
   Isoheptadecanoyllipoteichoic acid (n=24), linked, unsubstituted + 24 UDP-glucose ⇌ 24 UDP + Isoheptadecanoyllipoteichoic acid (n=24), linked, glucose substituted  (cytosol)

48. isoheptadecanoyl-lipoteichoic acid synthesis (n=24), linked, N-acetylglucosamine substituted (rxn10310_c0), EC 2.7.8.-
   24 UDP-N-acetylglucosamine + Isoheptadecanoyllipoteichoic acid (n=24), linked, unsubstituted ⇌ 24 UDP + Isoheptadecanoyllipoteichoic acid (n=24), linked, N-acetyl-D-glucosamine  (cytosol)

49. isoheptadecanoyl-lipoteichoic acid synthesis (n=24), unlinked, D-alanine substituted (rxn10319_c0)
   24 ATP + 24 D-Alanine + Isoheptadecanoyllipoteichoic acid (n=24), linked, unsubstituted → 24 AMP + 48 H+ + 24 PPi + Isoheptadecanoyllipoteichoic acid (n=24), linked, D-alanine substituted  (cytosol)

50. 2C-methyl-D-erythritol 2,4 cyclodiphosphate dehydratase (rxn05293_c0)
   H+ + NADH + 2-C-methyl-D-erythritol2-4-cyclodiphosphate → H2O + NAD + 1-Hydroxy-2-methyl-2-butenyl 4-diphosphate  (cytosol)

51. iron (III) dicitrate transport via ABC system (rxn05557_c0)
   ATP [cytosol] + H2O [cytosol] + fe3 [extracellular space] + 2 Citrate [extracellular space] → H+ [cytosol] + ADP [cytosol] + Phosphate [cytosol] + fe3 [cytosol] + 2 Citrate [cytosol]

52. pyruvate ferredoxin oxidoreductase (rxn05938_c0), EC 1.2.7.1, 1.2.7.2
   H+ + Acetyl-CoA + 2 Reducedferredoxin + CO2 ⇌ CoA + Pyruvate + 2 Oxidizedferredoxin  (cytosol)

53. methylene tetrahydrofolate reductase (bifurcating) (rxn90071_c0)
   2 NAD + 2 Reducedferredoxin + 5-Methyltetrahydrofolate ⇌ 2 NADH + 2 Oxidizedferredoxin + 5-10-Methylenetetrahydrofolate  (cytosol)

54. fumarate reductase (rxn08528_c0), EC 1.3.5.4
   Fumarate + 2-Demethylmenaquinol 8 → Succinate + 2-Demethylmenaquinone 8  (cytosol)

55. murein L,D-carboxypeptidase (murein4p4p) (periplasm) (rxn08927_c0), EC 3.4.17.13
   H2O + two linked disacharide tetrapeptide murein units (uncrosslinked, middle of chain) ⇌ D-Alanine + two linked disacharide tetrapeptide and tripeptide murein units (uncrosslinked, middle of chain)  (cytosol)

56. D-Amino acid dehydrogenase (rxn08291_c0), EC 1.4.99.6
   H+ + H2O + D-Alanine + FAD → Pyruvate + NH3 + FADH2  (cytosol)

57. D-alanine-poly(phosphoribitol) ligase (rxn10191_c0), EC 6.1.1.13
   45 ATP + 45 D-Alanine + Prenol-45n teichoic acid → 45 AMP + 90 H+ + 45 PPi + Prenol-45n teichoic acid-alanine substituted  (cytosol)

58. stearoyl-lipoteichoic acid synthesis (n=24), unlinked, D-alanine substituted (rxn10318_c0)
   24 ATP + 24 D-Alanine + Stearoyllipoteichoic acid (n=24), linked, unsubstituted → 24 AMP + 48 H+ + 24 PPi + Stearoyllipoteichoic acid (n=24), linked, D-alanine substituted  (cytosol)

59. murein L,D-carboxypeptidase (murein5p5p) (periplasm) (rxn08928_c0), EC 3.4.17.13
   H2O + two linked disacharide pentapeptide murein units (uncrosslinked, middle of chain) ⇌ two linked disacharide pentapeptide and tripeptide murein units (uncrosslinked, middle of chain) + Ala-Ala  (cytosol)

60. protoporphyrinogen oxidase (anaerobic) (rxn09180_c0), EC 1.3.3.4
   3 Fumarate + ProtoporphyrinogenIX → 3 Succinate + Protoporphyrin  (cytosol)

61. UDP-N-acetylglucosamine pyrophosphorylase (rxn09486_c0)
   UTP + N-Acetyl-D-glucosamine1-phosphate → PPi + UDP-N-acetyl-D-galactosamine  (cytosol)

62. TECA4S (rxn10197_c0)
   H2O + 30 UDP-glucose + 30 UDP-N-acetyl-D-galactosamine ⇌ 30 H+ + 30 UDP + tcam + 30 UMP  (cytosol)

63. phosphopantothenate-cysteine ligase (rxn10003_c0)
   L-Cysteine + CTP + 4-phosphopantothenate → H+ + Phosphate + CDP + (R)-4'-Phosphopantothenoyl-L-cysteine  (cytosol)

64. phosphoribosylaminoimidazole carboxylase (ATP-dependent) (rxn10053_c0)
   ATP + H2O + CO2 + AIR → 2 H+ + ADP + Phosphate + 5'-Phosphoribosyl-4-carboxy-5-aminoimidazole  (cytosol)

65. CDP-glycerol:poly(glycerophosphate) glycerophosphotransferase (rxn10192_c0), EC 2.7.8.12
   45 CDPglycerol + N-Acetyl-beta-D-mannosaminyl-1,4-N-acetyl-D- glucosaminyldiphosphoundecaprenol ⇌ 45 H+ + 45 CMP + Prenol-45n teichoic acid  (cytosol)

66. Poly(glycerol-phosphate) alpha-glucosyltransferase (rxn10193_c0), EC 2.4.1.52
   45 UDP-glucose + Prenol-45n teichoic acid ⇌ 45 UDP + Prenol-45n teichoic acid-glucose substituted  (cytosol)

67. stearoyl-1-acylglycerol-3-phosphate O-acyltransferase (rxn10213_c0), EC 2.3.1.51
   H+ + strcoa + 1-octadecanoyl-sn-glycerol 3-phosphate → CoA + 1,2-dioctadecanoyl-sn-glycerol 3-phosphate  (cytosol)

68. CDP-diacylglycerol synthetase (n-C18:0) (rxn08311_c0), EC 2.7.7.41
   CTP + 1,2-dioctadecanoyl-sn-glycerol 3-phosphate → H+ + PPi + CDP-1,2-dioctadecanoylglycerol  (cytosol)

69. Phosphatidylglycerol synthase (n-C18:0) (rxn09113_c0), EC 2.7.8.5
   Glycerol-3-phosphate + CDP-1,2-dioctadecanoylglycerol → CMP + Phosphatidylglycerophosphate dioctadecanoyl  (cytosol)

70. phosphatidylglycerol phosphate phosphatase (n-C18:0) (rxn09106_c0), EC 3.1.3.27
   H2O + Phosphatidylglycerophosphate dioctadecanoyl → H+ + Phosphate + Phosphatidylglycerol dioctadecanoyl  (cytosol)

71. Phosphatidylserine syntase (n-C18:0) (rxn09210_c0), EC 2.7.8.8
   L-Serine + CDP-1,2-dioctadecanoylglycerol → 2 H+ + CMP + phosphatidylserine dioctadecanoyl  (cytosol)

72. Phosphatidylserine decarboxylase (n-C18:0) (rxn09202_c0), EC 4.1.1.65
   2 H+ + phosphatidylserine dioctadecanoyl → CO2 + phosphatidylethanolamine dioctadecanoyl  (cytosol)

73. Phosphatidate phosphatase (n-C18:0) (rxn09067_c0), EC 3.1.3.4
   H2O + 1,2-dioctadecanoyl-sn-glycerol 3-phosphate → H+ + Phosphate + 1,2-Diacyl-sn-glycerol dioctadecanoyl  (cytosol)

74. stearoyl-UDP-glucosyltransferase (monoglucosyl) (rxn10282_c0)
   UDP-glucose + 1,2-Diacyl-sn-glycerol dioctadecanoyl ⇌ UDP + Monoglucosyl-1,2 distearoylglycerol  (cytosol)

75. stearoyl-UDP-glucosyltransferase (diglucosyl) (rxn10273_c0)
   UDP-glucose + Monoglucosyl-1,2 distearoylglycerol ⇌ UDP + Diglucosyl-1,2 distearoylglycerol  (cytosol)

76. stearoyl-lipoteichoic acid synthesis (n=24), linked, unsubstituted (rxn10291_c0), EC 2.7.8.12
   24 CDPglycerol + Diglucosyl-1,2 distearoylglycerol ⇌ 24 H+ + Stearoyllipoteichoic acid (n=24), linked, unsubstituted + 24 CMP  (cytosol)

77. stearoyl-lipoteichoic acid synthesis (n=24), linked, glucose substituted (rxn10300_c0), EC 2.4.1.52
   Stearoyllipoteichoic acid (n=24), linked, unsubstituted + 24 UDP-glucose ⇌ 24 UDP + Stearoyllipoteichoic acid (n=24), linked, glucose substituted  (cytosol)

78. stearoyl-lipoteichoic acid synthesis (n=24), linked, N-acetylglucosamine substituted (rxn10309_c0), EC 2.7.8.-
   24 UDP-N-acetylglucosamine + Stearoyllipoteichoic acid (n=24), linked, unsubstituted ⇌ 24 UDP + Stearoyllipoteichoic acid (n=24), linked, N-acetyl-D-glucosamine  (cytosol)

79. F420-Reducing Hydrogenase (rxn10519_c0)
   H2 + Coenzyme F420-2-c0 ⇌ Reduced coenzyme F420  (cytosol)

80. isopentenyl diphosphate isomerase (type3) (rxn10564_c0)
   H+ + NADH + Isopentenyldiphosphate + Coenzyme F420-2-c0 ⇌ NAD + DMAPP + Reduced coenzyme F420  (cytosol)

81. rxn11139 (rxn11139_c0)
   Phosphate + Maltose ⇌ Glucose-1-phosphate + D-Glucose  (cytosol)

82. Polyphosphate-glucokinase-reversible (rxn13519_c0)
   D-Glucose + Triphosphate → H+ + PPi + D-glucose-6-phosphate  (cytosol)

83. D-glucose-6-phosphate aldose-ketose-isomerase (rxn00558_c0), EC 5.3.1.9
   D-glucose-6-phosphate ⇌ D-fructose-6-phosphate  (cytosol)

84. diphosphate:D-fructose-6-phosphate 1-phosphotransferase (rxn00551_c0), EC 2.7.1.90
   PPi + D-fructose-6-phosphate → H+ + Phosphate + D-fructose-1,6-bisphosphate  (cytosol)

85. Glucosamine-6-phosphate deaminase (rxn13141_c0)
   H2O + D-Glucosamine1-phosphate ⇌ NH3 + D-fructose-6-phosphate  (cytosol)

86. rxn11165 (rxn11165_c0)
   Phosphoenolpyruvate + 3-phosphoshikimate ⇌ Phosphate + 5-enolpyruvyl-3-phosphoshikimate  (cytosol)

87. rxn11038 (rxn11038_c0)
   5-enolpyruvyl-3-phosphoshikimate ⇌ Phosphate + Chorismate  (cytosol)

88. acetyl-CoA:corrinoid protein O-acetyltransferase (rxn12080_c0), EC 2.3.1.169
   2 H+ + Acetyl-CoA + Corrinoid ⇌ CoA + CO + Methylcorrinoid  (cytosol)

89. glutaryl-coa dehydrogenase (rxn12264_c0)
   H+ + FAD + Glutaryl-CoA ⇌ Glutaconyl-1-CoA + FADH2  (cytosol)

90. dimethylglycine dehydrogenase (rxn12739_c0), EC 1.5.99.2
   H+ + H2O + FAD + Dimethylglycine ⇌ Formaldehyde + Sarcosine + FADH2  (cytosol)

91. Cadaverine aminotranferase (rxn12741_c0)
   2-Oxoglutarate + Cadaverine ⇌ H2O + L-Glutamate + Piperideine  (cytosol)

92. Dihydroneopterin aldolase (rxn12952_c0)
   Dihydroneopterin ⇌ Glycolaldehyde + 2-amino-6-(hydroxymethyl)-7,8-dihydropteridin-4-ol  (cytosol)

93. Dihydropteroate synthase (rxn12955_c0)
   ABEE + 2-amino-6-(hydroxymethyl)-7,8-dihydropteridin-4-ol ⇌ H2O + Dihydropteroate  (cytosol)

94. sirohydrochlorin dehydrogenase (rxn13395_c0)
   NADP + Precorrin 2 ⇌ 2 H+ + NADPH + Sirohydrochlorin  (cytosol)

95. sirohydrochlorin ferrochelatase (rxn12221_c0)
   Fe2+ + Sirohydrochlorin ⇌ 2 H+ + Siroheme  (cytosol)

96. Enoyl-CoA-hydratase-1 (rxn13450_c0), EC 4.2.1.17
   H+ + H2O + Tiglyl-CoA ⇌ 3-Hydroxy-2-methyl-butyryl-CoA  (cytosol)

97. 3-hydroxy-2-methylbutyryl-CoA-dehydrogenase (rxn13419_c0), EC 1.1.1.178
   NAD + 3-Hydroxy-2-methyl-butyryl-CoA ⇌ 2 H+ + NADH + 2-Methylacetoacetyl-CoA  (cytosol)

98. L-homocysteine hydrogen-sulfide-lyase (rxn14246_c0), EC 4.4.1.2
   Homocysteine ⇌ H+ + H2S + 2-Aminobut-2-enoate  (cytosol)

99. S-methyl-5-thioribose-1-phosphate isomerase (rxn39251_c0)
   5-Deoxyribose-1-phosphate ⇌ 5-deoxy-D-ribulose-1-phosphate-c0  (cytosol)

100. 5-deoxyribulose-1-phosphate aldolase (rxn39252_c0)
   5-deoxy-D-ribulose-1-phosphate-c0 ⇌ Glycerone-phosphate + Acetaldehyde  (cytosol)

101. L-aspartate oxidase (rxn13812_c0)
   Glycerone-phosphate + L-Aspartate + FAD → Phosphate + 2 H2O + Quinolinate + FADH2  (cytosol)

102. N-acetylglucosaminidase, extracellular (rxn90027_c0)
   H2O + N-Acetyl-beta-D-glucosaminyl-1,6-(N-acetyl-beta-D-glucosaminyl-1,3)- N-acetyl-D-galactosaminyl-R → N-Acetyl-D-glucosamine + N-Acetyl-beta-D-glucosaminyl-1,3-N-acetyl-D-galactosaminyl-R  (extracellular space)

103. acryloyl-CoA reductase (rxn90029_c0), EC 1.3.1.95
   NADH + Acrylyl-CoA → Propionyl-CoA + NAD  (cytosol)

104. alpha or beta glcosidase (acting on maltotridecaose) (rxn90034_c0), EC 3.2.1.1
   6 H2O + Maltotridecaose → D-Glucose + 6 Maltose  (extracellular space)

105. gamma-amylase (exo, acting on Maltohexaose) (rxn90042_c0)
   5 H2O + Maltohexaose → 6 D-Glucose  (extracellular space)